One subsystem of Model Exported from COBRA Toolbox (hongzhonglu/yeast_GEM_multi_omics_analysis), a genome-scale metabolic model of Saccharomyces cerevisiae S288C: 20 reactions and 10 genes.

reaction | equation | compartment | EC | gene rule | PMID
acetyl-CoA ACP transacylase | acetyl-CoA + ACP1 <=> acetyl-ACP + CoA | cytoplasm | - | ACP1 | -
acetyl-CoA carboxylase, reaction | acetyl-CoA + ATP + bicarbonate => ADP + H+ + malonyl-CoA + phosphate | cytoplasm | - | BPL1 and ACC1 | -
fatty-acyl-CoA synthase (n-C16:0CoA) | acetyl-CoA + 21 H+ + 7 malonyl-CoA + 14 NADPH => 7 CO2 + 7 CoA + 7 H2O + 14 NADP(+) + palmitoyl-CoA | cytoplasm | - | FAS1 and FAS2 | -
fatty-acyl-CoA synthase (n-C18:0CoA) | acetyl-CoA + 24 H+ + 8 malonyl-CoA + 16 NADPH => 8 CO2 + 8 CoA + 8 H2O + 16 NADP(+) + stearoyl-CoA | cytoplasm | - | FAS1 and FAS2 | -
malonyl-CoA-ACP transacylase | malonyl-CoA + ACP1 <=> carboxyacetyl-ACP + CoA | cytoplasm | - | ACP1 and MCT1 | -
fatty-acid--CoA ligase (tetradecanoate), ER membrane | CoA + ATP + myristate <=> myristoyl-CoA + AMP + diphosphate | cytoplasm | - | FAA4 or FAA1 | -
fatty-acid--CoA ligase (hexadecanoate), ER membrane | CoA + ATP + palmitate <=> palmitoyl-CoA + AMP + diphosphate | cytoplasm | - | FAA4 or FAA1 | -
fatty-acid--CoA ligase (hexadecenoate), ER membrane | CoA + ATP + palmitoleate <=> palmitoleoyl-CoA(4-) + AMP + diphosphate | cytoplasm | - | FAA4 or FAA1 | -
fatty-acid--CoA ligase (octadecanoate), ER membrane | CoA + ATP + stearate <=> stearoyl-CoA + AMP + diphosphate | cytoplasm | - | FAA4 or FAA1 | -
fatty-acid--CoA ligase (octadecenoate), ER membrane | CoA + ATP + oleate <=> oleoyl-CoA + AMP + diphosphate | cytoplasm | - | FAA4 or FAA1 | -
fatty-acid--CoA ligase (tetradecanoate), lipid particle | CoA + ATP + myristate <=> diphosphate + AMP + myristoyl-CoA | cytoplasm | - | FAA4 or FAA1 | -
fatty-acid--CoA ligase (hexadecanoate), lipid particle | CoA + ATP + palmitate <=> diphosphate + AMP + palmitoyl-CoA | cytoplasm | - | FAA4 or FAA1 | -
fatty-acid--CoA ligase (hexadecenoate), lipid particle | CoA + ATP + palmitoleate <=> diphosphate + AMP + palmitoleoyl-CoA(4-) | cytoplasm | - | FAA4 or FAA1 | -
fatty-acid--CoA ligase (octadecanoate), lipid particle | CoA + ATP + stearate <=> diphosphate + AMP + stearoyl-CoA | cytoplasm | - | FAA4 or FAA1 | -
fatty-acid--CoA ligase (octadecenoate), lipid particle | CoA + ATP + oleate <=> diphosphate + AMP + oleoyl-CoA | cytoplasm | - | FAA4 or FAA1 | -
fatty-acid--CoA ligase (arachidate), cell envelope | ATP + CoA + arachidate <=> AMP + diphosphate + icosanoyl-CoA | cytoplasm | - | FAA3 | -
fatty-acid--CoA ligase (behenate), cell envelope | ATP + CoA + behenate <=> AMP + diphosphate + docosanoyl-CoA | cytoplasm | - | FAA3 | -
fatty-acid--CoA ligase (lignoceric acid), cell envelope | ATP + CoA + lignoceric acid <=> AMP + diphosphate + tetracosanoyl-CoA | cytoplasm | - | FAA3 | -
fatty-acid--CoA ligase (cerotic acid), cell envelope | ATP + CoA + cerotic acid <=> AMP + diphosphate + hexacosanoyl-CoA | cytoplasm | - | FAA3 | -
long-chain-fatty-acid---CoA ligase | ATP + CoA + (9Z,12Z)-octadecadienoate => AMP + diphosphate + trans-2,cis-9-octadecadienoyl-CoA | cytoplasm | - | FAA1 or FAA2 or FAA4 or FAA3 | -

Genes: ACP1, BPL1, ACC1, MCT1, FAS1, FAS2, FAA4, FAA1, FAA3, FAA2

Subsystem: Fatty acid biosynthesis